AGORA2 Streptococcus agalactiae GB00097: Bile acid metabolism
Organism: Streptococcus agalactiae GB00097
3 reactions and 5 genes.

1. Glycodeoxycholate hydrolysis by bile salt hydrolase (EC 3.5.1.24) (GDCABSHe)
   Glycodeoxycholic Acid + Water -> deoxycholic acid + Glycine + proton  (extracellular space)
   Genes: QOR44_RS00735 or WP_001254335.1 or SAG0310_RS115025 or QOR44_RS09060

2. rxn03289 (HC01459OR)
   3alpha,7alpha,12alpha,24-Tetrahydroxy-5beta-cholestanoyl-CoA + Nicotinamide adenine dinucleotide <-> 3alpha,7alpha,12alpha-trihydroxy-24-oxo-5beta-cholestan-26-oyl-CoA(4-) + proton + Nicotinamide adenine dinucleotide - reduced  (cytosol)
   Genes: SAG0310_RS113555

3. Taurodeoxycholate hydrolysis by bile salt hydrolase (EC 3.5.1.24) (TDCABSHe)
   Water + Taurodeoxycholic acid -> deoxycholic acid + Taurine  (extracellular space)
   Genes: QOR44_RS09060 or SAG0310_RS115025 or QOR44_RS00735 or WP_001254335.1

Genes: QOR44_RS00735, WP_001254335.1, SAG0310_RS115025, QOR44_RS09060, SAG0310_RS113555